One subsystem of MEint11576 (celawson87/reverseEcology), a genome-scale metabolic model of an organism or community that the file does not name: 7 reactions and 8 genes.
The model file names no subsystems; reactions are grouped by the subsystem or pathway that their identifiers have in BiGG, VMH, KEGG or MetaCyc, so a group may be only a fragment of its pathway.

reaction | equation | compartment | EC | gene rule | PMID
L-Alanine:NAD+ oxidoreductase (deaminating) | H2O + NAD + L-Alanine ⇌ NADH + NH3 + Pyruvate + H+ | cytosol | 1.4.1.1 | MEint11576_CDS_2470 | -
L-Glutamate:ammonia ligase (ADP-forming) | ATP + NH3 + L-Glutamate → ADP + Phosphate + L-Glutamine + H+ | cytosol | 6.3.1.2 | MEint11576_CDS_2138 | -
L-Glutamine:D-fructose-6-phosphate aminotransferase (hexose | L-Glutamine + D-fructose-6-phosphate ⇌ L-Glutamate + D-Glucosamine phosphate | cytosol | 2.6.1.16 | MEint11576_CDS_1681 | -
L-Aspartate:2-oxoglutarate aminotransferase | 2-Oxoglutarate + L-Aspartate ⇌ L-Glutamate + Oxaloacetate | cytosol | 2.6.1.1 | MEint11576_CDS_1622 or MEint11576_CDS_2188 or MEint11576_CDS_1358 | -
L-Glutamate:NADP+ oxidoreductase (transaminating) | NADP + 2 L-Glutamate ⇌ NADPH + 2-Oxoglutarate + L-Glutamine + H+ | cytosol | 1.4.1.13 | unknown gene and MEint11576_CDS_1766 | -
L-Glutamate:NADP+ oxidoreductase (deaminating) | H2O + NADP + L-Glutamate ⇌ NADPH + NH3 + 2-Oxoglutarate + H+ | cytosol | 1.4.1.3, 1.4.1.4 | MEint11576_CDS_2039 | -
L-Glutamate:NAD+ oxidoreductase (deaminating) | H2O + NAD + L-Glutamate ⇌ NADH + NH3 + 2-Oxoglutarate + H+ | cytosol | 1.4.1.2, 1.4.1.3, 1.4.1.4 | MEint11576_CDS_2039 | -

Genes: MEint11576_CDS_2138, MEint11576_CDS_1681, MEint11576_CDS_1622, MEint11576_CDS_2188, MEint11576_CDS_1358, MEint11576_CDS_1766, MEint11576_CDS_2039, MEint11576_CDS_2470

Subsystem: Alanine, aspartate and glutamate metabolism